One subsystem of 1262943.0 (lanl/friendlyNets), a genome-scale metabolic model of Roseburia sp. CAG:197: 4 reactions and 4 genes.
The model file names no subsystems; reactions are grouped by the subsystem or pathway that their identifiers have in BiGG, VMH, KEGG or MetaCyc, so a group may be only a fragment of its pathway.

1. rxn45425_c0, EC 4.1.99.22
   A(H2) + S-Adenosyl-L-methionine + GTP <=> 5'-Deoxyadenosine + an oxidized electron carrier + (8S)-3',8-cyclo-7,8-dihydroguanosine 5'-triphosphate + L-Methionine + H+  (cytosol)
   Genes: CDA23976.1

2. rxn45996_c0, EC 4.6.1.17
   H2O + (8S)-3',8-cyclo-7,8-dihydroguanosine 5'-triphosphate <=> 8-amino-2,12,12-trihydroxy-4,4a,5a,6,9,10,11,11a,12,12a-decahydro-[1,3,2]dioxaphosphinino[4',5':5,6]pyrano[3,2-g]pteridine 2-oxide + PPi  (cytosol)
   Genes: CDA23968.1

3. ATP:molybdopterin adenylyltransferase, EC 2.7.7.75
   Molybdopterin + ATP <=> PPi + 5'-O-{[({[(5aR,8R,9aR)-2-amino-4-oxo-6-sulfanyl-7-sulfido-3,5,5a,8,9a,10-hexahydro-4H-pyrano[3,2-g]pteridin-8-yl]methoxy}phosphinato)oxy]phosphinato}adenosine  (cytosol)
   Genes: CDA23969.1

4. adenylyl-molybdopterin:molybdate molybdate transferase (AMP-forming), EC 2.10.1.1
   Molybdate + 5'-O-{[({[(5aR,8R,9aR)-2-amino-4-oxo-6-sulfanyl-7-sulfido-3,5,5a,8,9a,10-hexahydro-4H-pyrano[3,2-g]pteridin-8-yl]methoxy}phosphinato)oxy]phosphinato}adenosine + H+ => Mo-molybdopterin + H2O + AMP  (cytosol)
   Genes: CDA23975.1

Genes: CDA23976.1, CDA23968.1, CDA23975.1, CDA23969.1

Subsystem: molybdenum cofactor biosynthesis